A KEGG organism pathway
Organism: Sulfurospirillum diekertiae JPD-1 (Prokaryotes > Bacteria > Campylobacterota > Sulfurospirillum)
Genes are placed on KEGG's reference pathway by orthology. The organism may not use every step.

Reactions
* Urea => CO2. Urea + H2O <=> CO2 + 2 Ammonia (R00131, EC 3.5.1.5). Catalysed by urease subunit alpha: SJPD1_2507; urease subunit gamma/beta: SJPD1_2508.
* Urea => Urea-1-carboxylate. ATP + Urea + HCO3- <=> ADP + Orthophosphate + Urea-1-carboxylate (R00774, EC 6.3.4.6). Catalysed by urea/guanidine carboxylase: SJPD1_2634.
* Urea-1-carboxylate => CO2. Urea-1-carboxylate + H2O <=> 2 CO2 + 2 Ammonia (R00005, EC 3.5.1.54). Catalysed by allophanate hydrolase: SJPD1_2632.
* Urea => HCO3-. Urea + 2 H2O <=> HCO3- + 2 Ammonia (R13420, EC 3.5.1.5). Catalysed by urease subunit alpha: SJPD1_2507; urease subunit gamma/beta: SJPD1_2508.
* ATP + Guanidine + HCO3- <=> ADP + Orthophosphate + Carboxyguanidine (R13626, EC 6.3.4.26). Catalysed by urea/guanidine carboxylase: SJPD1_2634.

This pathway is Atrazine degradation - Sulfurospirillum diekertiae JPD-1.
KEGG pathway sulj00791
Class: Metabolism > Xenobiotics biodegradation and metabolism
